One subsystem of 1350_or_mb1_mdr_rdr_dp_mb2_lib_bz_fix (JorgeAEP/JorgeEspejel_MasterThesis), a genome-scale metabolic model of an organism or community that the file does not name: 8 reactions and 5 genes.
The model file names no subsystems; reactions are grouped by the subsystem or pathway that their identifiers have in BiGG, VMH, KEGG or MetaCyc, so a group may be only a fragment of its pathway.

1. ABG4t2
   4-aminobenzoate-glutamate [extracellular space] + H+ [extracellular space] => 4-aminobenzoate-glutamate [cytosol] + H+ [cytosol]

2. CELBt2
   Cellobiose [extracellular space] + H+ [extracellular space] => Cellobiose [cytosol] + H+ [cytosol]
   Genes: PHODBB_01272

3. GALt2_3
   Beta D-Galactose [extracellular space] + H+ [extracellular space] => Beta D-Galactose [cytosol] + H+ [cytosol]
   Genes: PHODBB_01272

4. GLCAt2
   Alpha D-glucose [extracellular space] + H+ [extracellular space] => Alpha D-glucose [cytosol] + H+ [cytosol]
   Genes: PHODBB_01272

5. MALt3r
   H+ [extracellular space] + L-Malate [cytosol] => H+ [cytosol] + L-Malate [extracellular space]
   Genes: PHODBB_01673

6. D sorbitol transport in via proton symport
   H+ [extracellular space] + D-Sorbitol [extracellular space] => H+ [cytosol] + D-Sorbitol [cytosol]
   Genes: PHODBB_01272 or PHODBB_02644

7. XANt3
   Uracil [extracellular space] + Xanthine [extracellular space] => Uracil [cytosol] + Xanthine [cytosol]
   Genes: PHODBB_01299

8. Major Facilitator(MFS) TCDB:2.A.18.6.3
   L-Aspartate [extracellular space] + Sodium [extracellular space] => L-Aspartate [cytosol] + Sodium [cytosol]
   Genes: PHODBB_02661

Subsystem: Secondary transporters